One subsystem of AGORA2 Escherichia coli P0304816 9, a genome-scale metabolic model of Escherichia coli P0304816 9, version 2.01: 18 reactions and 16 genes.

1. L-aspartate oxidase, EC 1.4.3.16
   L-aspartate + H2O + O2 -> Hydrogen peroxide + Ammonium + Oxaloacetate  (cytosol)
   Genes: ECP03048169_RS13960

2. L-aspartate oxidase, EC 1.4.3.16
   L-aspartate + Fumarate -> H+ + Iminoaspartate + Succinate  (cytosol)

3. quinolinate synthase, EC 4.1.99.-
   Dihydroxyacetone phosphate + Iminoaspartate -> 2 H2O + phosphate + quinolinate(2-)  (cytosol)
   Genes: 1116185.3.875.peg

4. Nicotinate-Nucleotide Diphosphorylase (Carboxylating), EC 2.4.2.19
   2 H+ + 5-Phospho-alpha-D-ribose 1-diphosphate + quinolinate(2-) -> CO2 + Nicotinate D-ribonucleotide + Diphosphate  (cytosol)
   Genes: 1116185.3.89.peg

5. Nicotinate-Nucleotide Adenylyltransferase, EC 2.7.7.1, 2.7.7.18
   ATP + H+ + Nicotinate D-ribonucleotide -> Deamino-NAD+ + Diphosphate  (cytosol)
   Genes: 1116185.3.707_4.peg

6. NAD synthase (nh3), EC 6.3.1.5, 6.3.5.1
   ATP + Deamino-NAD+ + Ammonium -> AMP + H+ + NAD+ + Diphosphate  (cytosol)
   Genes: 1116185.3.1920.peg

7. Nicotinate-nucleotide dimethylbenzimidazole phosphoribosyltransferase, EC 2.4.2.21
   5,6-Dimethylbenzimidazole + Nicotinate D-ribonucleotide -> N1-(5-Phospho-alpha-D-ribosyl)-5,6-dimethylbenzimidazole + H+ + Nicotinate  (cytosol)
   Genes: ECP03048169_RS11105

8. NAPRTase, EC 2.4.2.11
   H+ + Nicotinate + 5-Phospho-alpha-D-ribose 1-diphosphate -> Nicotinate D-ribonucleotide + Diphosphate  (cytosol)
   Genes: ECP03048169_RS05390

9. Nicotinate D-Ribonucleotide Phosphohydrolase, EC 3.1.3.-, 3.1.3.5
   H2O + Nicotinate D-ribonucleotide -> Nicotinate D-ribonucleoside + phosphate  (cytosol)
   Genes: ECP03048169_RS02575

10. nucleotide phosphatase, EC 2.4.2.1
   H+ + Nicotinate + alpha-D-Ribose 1-phosphate <-> Nicotinate D-ribonucleoside + phosphate  (cytosol)
   Genes: ECP03048169_RS24350

11. L-aspartate oxidase, EC 1.4.3.16
   L-aspartate + O2 -> Hydrogen peroxide + H+ + Iminoaspartate  (cytosol)
   Genes: 1116185.3.2730.peg

12. NAD Kinase, EC 2.7.1.23
   ATP + NAD+ -> ADP + H+ + NADP+  (cytosol)
   Genes: ECP03048169_RS14175

13. NAD kinase (dTTP), EC 2.7.1.23
   dTTP + NAD+ -> dTDP + H+ + NADP+  (cytosol)
   Genes: ECP03048169_RS14175

14. nicotinamide-nucleotide adenylyltransferase, EC 2.7.7.1, 2.7.7.18
   ATP + H+ + NMN -> NAD+ + Diphosphate  (cytosol)
   Genes: ECP03048169_RS24380

15. NMN phosphatase, EC 3.1.3.2
   ADP + H+ + NMN -> ATP + N-Ribosylnicotinamide  (cytosol)
   Genes: ECP03048169_RS24380

16. Purine-Nucleoside Phosphorylase, EC 2.4.2.-, 2.4.2.1
   phosphate + N-Ribosylnicotinamide <-> H+ + Nicotinamide + alpha-D-Ribose 1-phosphate  (cytosol)
   Genes: ECP03048169_RS24350

17. nicotinamidase, EC 3.5.1.19
   H2O + Nicotinamide -> Nicotinate + Ammonium  (cytosol)
   Genes: ECP03048169_RS09960

18. NAD(P) transhydrogenase (B-specific), EC 1.6.1.1
   NAD+ + NADPH <-> NADH + NADP+  (cytosol)
   Genes: ECP03048169_RS21795 or ECP03048169_RS09085 or ECP03048169_RS09080

Subsystem: NAD metabolism